# ABC transporters - Corynebacterium diphtheriae C7 (beta)
KEGG pathway cds02010
Organism: Corynebacterium diphtheriae C7 (beta) (Prokaryotes > Bacteria > Actinomycetota > Corynebacterium)
Genes are placed on KEGG's reference pathway by orthology. The organism may not use every step.
Class: Environmental Information Processing > Membrane transport

[Interactions and regulation (reference wiring, genes placed by orthology)]
Lipopolysaccharide is linked to the complex of CDC7B_0132 [wzt] + rfbA (relation type not given).
Hemine is linked to the complex of hrtA + hrtB (relation type not given).
Fe3+ is linked to the complex of CDC7B_0235 [afuC] + CDC7B_0236 [afuB] + CDC7B_0237 [afuA] (relation type not given).
Molybdate is linked to the complex of molB + molA (relation type not given).
Maltose/Maltodextrin is linked to CDC7B_0494 [msmX] (relation type not given).
Betaine/Choline/L-Proline is linked to the complex of opuBA + opuBB/opuBD + CDC7B_0116 [opuC] (relation type not given).
Galactose oligosaccharide/Cyclomaltodextrin/Maltodextrin is linked to the complex of CDC7B_0494 [msmX] + CDC7B_0491 [ganQ] + CDC7B_0490 [ganP] + CDC7B_0489 [cycB] (relation type not given).
Melibiose/Raffinose/Isomaltotriose is linked to CDC7B_0494 [msmX] (relation type not given).
Mannitol/D-Sorbitol is linked to CDC7B_0494 [msmX] (relation type not given).
D-Methionine is linked to the complex of metN + metI + metQ1/metQ2 (relation type not given).
Sucrose/Maltose/alpha,alpha-Trehalose is linked to CDC7B_0494 [msmX] (relation type not given).
Oligopeptide is linked to the complex of dppD + dppC + CDC7B_0872 [oppB] + CDC7B_0871 [oppA] (relation type not given).
Cellobiose is linked to CDC7B_0494 [msmX] (relation type not given).
alpha-1,5-L-Arabinobiose/alpha-1,5-L-Arabinotriose/alpha-1,5-L-Arabinotetraose is linked to CDC7B_0494 [msmX] (relation type not given).
Chitobiose is linked to CDC7B_0494 [msmX] (relation type not given).
Coelichelin/Fe-enterobactin is linked to the complex of frgD/irp1A + frgA/irp1B + frgC/irp1D + frgB/irp1C (relation type not given).
D-Glucose/D-Mannose is linked to CDC7B_0494 [msmX] (relation type not given).
Zinc cation/Manganese/Fe2+ is linked to the complex of iutB + iutD + iutC + iutA/iutE (relation type not given).
Biotin is linked to the complex of bioN + bioM + bioY (relation type not given).
Biotin is linked to the complex of irp2H/CDC7B_0869 [ecfT]/CDC7B_2315 [ecfT] + bioY (relation type not given).

[Genes]
molA (CDC7B_0451): putative molybdate transport system solute-binding protein [K02020]
molB (CDC7B_0437): molybdate transport system permease protein [K02017, K02018; EC 7.3.2.5]
CDC7B_0237: ABC transporter substrate-binding protein [K02012]
CDC7B_0236: ABC transporter permease protein [K02011]
CDC7B_0235: ABC transporter ATP-binding protein [K02010; EC 7.2.2.7]
CDC7B_0116: putative secreted protein [K05845]
opuBB (CDC7B_0058): choline transport system permease protein [K05846]
opuBD (CDC7B_0059): choline transport system permease protein [K05846]
opuBA (CDC7B_0060): choline transport system ATP-binding protein [K05847; EC 7.6.2.9]
CDC7B_0494: putative sugar ABC transport syste ATP-binding protein [K10112; EC 7.5.2.-]
CDC7B_0489: putative sugar-binding secreted protein [K15770]
CDC7B_0490: putative sugar ABC transport system membrane protein [K15771]
CDC7B_0491: putative sugar ABC transport system membrane protein [K15772]
metQ1 (CDC7B_0561): D-methionine-binding lipoprotein [K02073]
metQ2 (CDC7B_0562): D-methionine-binding lipoprotein [K02073]
metI (CDC7B_0559): D-methionine transport system permease protein [K02072]
metN (CDC7B_0560): methionine import ATP-binding protein [K02071]
CDC7B_0871: putative peptide transport system secreted protein [K15580]
CDC7B_0872: putative peptide transport system membrane protein [K15581]
dppC (CDC7B_0873): putative peptide transport system membrane protein [K15582]
dppD (CDC7B_0874): putative peptide ABC transport system ATP-binding protein [K10823, K15583]
frgD (CDC7B_0980): iron-siderophore uptake system exported solute-binding component [K25286]
irp1A (CDC7B_2117): ABC-type Fe3+-hydroxamate transport system, periplasmic component [K25286]
frgA (CDC7B_0979): iron-siderophore uptake system transmembrane component [K23186]
irp1B (CDC7B_2116): ABC-type Fe3+-siderophore transport system, permease component [K23186]
frgB (CDC7B_0978): iron-siderophore uptake system transmembrane component [K23187]
irp1C (CDC7B_2115): ABC-type Fe3+-siderophore transport system, permease component [K23187]
frgC (CDC7B_0977): iron-siderophore uptake system ATP-binding component [K23188; EC 7.2.2.17, 7.2.2.-]
irp1D (CDC7B_2114): ABC-type Fe3+-siderophore transport system, ATP-binding protein [K23188; EC 7.2.2.17, 7.2.2.-]
iutA (CDC7B_0127): ABC-type iron uptake system periplasmic component [K11707]
iutE (CDC7B_0131): ABC-type iron uptake system substrate-binding protein [K11707]
iutC (CDC7B_0129): ABC-type iron uptake system membrane protein [K11708]
iutD (CDC7B_0130): ABC-type iron uptake system membrane protein [K11709]
iutB (CDC7B_0128): ABC-type iron uptake system ATP-binding protein [K11710; EC 7.2.2.5]
bioY (CDC7B_1455): BioY family protein [K03523]
bioN (CDC7B_1457): methionine ABC transport system permease protein [K16783]
bioM (CDC7B_1456): methionine ABC transport system ATP-binding protein [K16784; EC 7.6.2.-]
CDC7B_0869: ABC transporter permease protein [K16785]
irp2H (CDC7B_2047): cobalt transport protein [K16785]
CDC7B_2315: putative integral membrane transport protein [K16785]
rfbA (CDC7B_0133): O-antigen export system permease protein rfbA [K09690]
CDC7B_0132: ABC transporter ATP-binding protein [K09691; EC 7.5.2.14]
hrtB (CDC7B_2298): ABC transporter system involved in hemin toxicity inner membrane protein [K09813]
hrtA (CDC7B_2297): ABC transporter system involved in hemin toxicity ATP-binding protein [K09814; EC 7.6.2.-]
CDC7B_0053: putative membrane protein [K20491]
CDC7B_0054: ABC transporter ATP-binding protein [K20490]
ftsX (CDC7B_0700): cell division protein FtsX [K09811]
ftsE (CDC7B_0699): cell division ATP-binding protein [K09812]
irp2K (CDC7B_2050): lipid [K14698; EC 7.-.-.-]
cdtP (CDC7B_2138): ABC transport protein ATP-binding/permease protein [K14698; EC 7.-.-.-]
irp2J (CDC7B_2049): ATP-binding cassette subfamily [K14699; EC 7.-.-.-]
